One subsystem of BR_LR (itsamit/BovineGut), a genome-scale metabolic model of an organism or community that the file does not name: 37 reactions and 40 genes.
The model file names no subsystems; reactions are grouped by the subsystem or pathway that their identifiers have in BiGG, VMH, KEGG or MetaCyc, so a group may be only a fragment of its pathway.

1. ITP oxaloacetate carboxy lyase adding ITP phosphoenolpyruvate forming, EC 4.1.1.32
   Oxaloacetate + ITP ⇌ Phosphoenolpyruvate + IDP + CO2  (c0br)
   Genes: fig|6666666.1104739.peg.712

2. ATP pyruvate 2 O phosphotransferase, EC 2.7.1.40
   ATP + Pyruvate ⇌ ADP + Phosphoenolpyruvate + H+  (c0br)
   Genes: fig|6666666.1104739.peg.146

3. 2 phospho D glycerate hydro lyase phosphoenolpyruvate forming, EC 4.2.1.11
   2-Phospho-D-glycerate ⇌ H2O + Phosphoenolpyruvate  (c0br)
   Genes: fig|6666666.1104739.peg.113

4. D-Glyceraldehyde-3-phosphate:NAD+ oxidoreductase(phosphorylating), EC 1.2.1.12, 1.2.1.59
   NAD + Phosphate + Glyceraldehyde3-phosphate ⇌ 1,3-Bisphospho-D-glycerate + NADH + H+  (c0br)
   Genes: fig|6666666.1104739.peg.550

5. ATP:3-phospho-D-glycerate 1-phosphotransferase, EC 2.7.2.3
   ATP + 3-Phosphoglycerate ⇌ ADP + 1,3-Bisphospho-D-glycerate  (c0br)
   Genes: fig|6666666.1104739.peg.390

6. GTP oxaloacetate carboxy lyase adding GTPphosphoenolpyruvate forming, EC 4.1.1.32
   GTP + Oxaloacetate → CO2 + GDP + Phosphoenolpyruvate  (c0br)
   Genes: fig|6666666.1104739.peg.712

7. (S)-Lactate:NAD+ oxidoreductase, EC 1.1.1.27
   NAD + L-Lactate ⇌ NADH + Pyruvate + H+  (c0br)
   Genes: fig|6666666.1104739.peg.590 or fig|6666666.1104739.peg.590

8. pyruvate thiamin diphosphate acetaldehydetransferase decarboxylating, EC 1.2.4.1, 2.2.1.6, 4.1.1.1
   Pyruvate + TPP + H+ → 2-Hydroxyethyl-ThPP + CO2  (c0br)
   Genes: (fig|6666666.1104739.peg.1572) and (fig|6666666.1104739.peg.1573)

9. D glyceraldehyde 3 phosphate aldose ketose isomerase, EC 5.3.1.1
   Glyceraldehyde3-phosphate ⇌ Glycerone-phosphate  (c0br)
   Genes: fig|6666666.1104739.peg.391

10. 2-Phospho-D-glycerate 2,3-phosphomutase, EC 5.4.2.1, 5.4.2.11, 5.4.2.12
   2-Phospho-D-glycerate ⇌ 3-Phosphoglycerate  (c0br)
   Genes: fig|6666666.1104739.peg.888

11. Ethanol:NAD+ oxidoreductase, EC 1.1.1.1, 1.1.1.71
   Ethanol + NAD ⇌ NADH + H+ + Acetaldehyde  (c0br)
   Genes: fig|6666666.1104739.peg.953 or fig|6666666.1104739.peg.953

12. alpha-D-Glucose 1-phosphate 1,6-phosphomutase, EC 5.4.2.2, 5.4.2.5
   Glucose-1-phosphate ⇌ D-glucose-6-phosphate  (c0br)
   Genes: fig|6666666.1104739.peg.905 or fig|6666666.1104739.peg.131

13. alpha-D-Glucose 6-phosphate ketol-isomerase, EC 5.1.3.15, 5.3.1.9
   D-glucose-6-phosphate ⇌ beta-D-Glucose 6-phosphate  (c0br)
   Genes: fig|6666666.1104739.peg.1931

14. beta-D-Glucose 6-phosphate ketol-isomerase, EC 5.3.1.9
   beta-D-Glucose 6-phosphate ⇌ D-fructose-6-phosphate  (c0br)
   Genes: fig|6666666.1104739.peg.1931

15. ATP oxaloacetate carboxy lyase transphosphorylatingphosphoenolpyruvate forming, EC 4.1.1.49
   Oxaloacetate + ATP → CO2 + Phosphoenolpyruvate + ADP  (c0lr)
   Genes: fig|6666666.1104740.peg.1934

16. ITP oxaloacetate carboxy lyase adding ITP phosphoenolpyruvate forming, EC 4.1.1.32
   Oxaloacetate + ITP ⇌ CO2 + Phosphoenolpyruvate + IDP  (c0lr)
   Genes: fig|6666666.1104740.peg.898

17. ATP pyruvate 2 O phosphotransferase, EC 2.7.1.40
   ATP + Pyruvate ⇌ ADP + Phosphoenolpyruvate + H+  (c0lr)
   Genes: fig|6666666.1104740.peg.809

18. 2 phospho D glycerate hydro lyase phosphoenolpyruvate forming, EC 4.2.1.11
   2-Phospho-D-glycerate ⇌ H2O + Phosphoenolpyruvate  (c0lr)
   Genes: fig|6666666.1104740.peg.471

19. Salicin 6-phosphate glucohydrolase, EC 3.2.1.86
   H2O + Salicin-6P → beta-D-Glucose 6-phosphate + Saligenin  (c0lr)
   Genes: fig|6666666.1104740.peg.371 or fig|6666666.1104740.peg.407 or fig|6666666.1104740.peg.175 or fig|6666666.1104740.peg.1760 or fig|6666666.1104740.peg.175 or fig|6666666.1104740.peg.407 or fig|6666666.1104740.peg.371 or fig|6666666.1104740.peg.1760

20. beta-D-Glucose 6-phosphate ketol-isomerase, EC 5.3.1.9
   beta-D-Glucose 6-phosphate ⇌ D-fructose-6-phosphate  (c0lr)
   Genes: fig|6666666.1104740.peg.943

21. ATP beta D glucose 6 phosphotransferase, EC 2.7.1.1, 2.7.1.2
   ATP + beta-D-Glucose ⇌ ADP + H+ + beta-D-Glucose 6-phosphate  (c0lr)
   Genes: fig|6666666.1104740.peg.2203

22. alpha-D-Glucose 6-phosphate ketol-isomerase, EC 5.1.3.15, 5.3.1.9
   D-glucose-6-phosphate ⇌ beta-D-Glucose 6-phosphate  (c0lr)
   Genes: fig|6666666.1104740.peg.943

23. D-Glyceraldehyde-3-phosphate:NAD+ oxidoreductase(phosphorylating), EC 1.2.1.12, 1.2.1.59
   NAD + Phosphate + Glyceraldehyde3-phosphate ⇌ 1,3-Bisphospho-D-glycerate + NADH + H+  (c0lr)
   Genes: fig|6666666.1104740.peg.468

24. ATP:3-phospho-D-glycerate 1-phosphotransferase, EC 2.7.2.3
   ATP + 3-Phosphoglycerate ⇌ ADP + 1,3-Bisphospho-D-glycerate  (c0lr)
   Genes: fig|6666666.1104740.peg.469

25. 3 phospho D glycerate 1 2 phosphomutase, EC 5.4.2.1, 5.4.2.4
   H+ + 1,3-Bisphospho-D-glycerate ⇌ DPG  (c0lr)
   Genes: fig|6666666.1104740.peg.2071

26. GTP oxaloacetate carboxy lyase adding GTPphosphoenolpyruvate forming, EC 4.1.1.32
   GTP + Oxaloacetate → CO2 + GDP + Phosphoenolpyruvate  (c0lr)
   Genes: fig|6666666.1104740.peg.898

27. (S)-Lactate:NAD+ oxidoreductase, EC 1.1.1.27
   NAD + L-Lactate ⇌ NADH + Pyruvate + H+  (c0lr)
   Genes: fig|6666666.1104740.peg.2034 or fig|6666666.1104740.peg.1623 or fig|6666666.1104740.peg.2034 or fig|6666666.1104740.peg.1623

28. pyruvate:ferredoxin 2-oxidoreductase (CoA-acetylating), EC 1.2.7.-, 1.2.7.1
   2 Oxidizedferredoxin + CoA + Pyruvate ⇌ 2 Reducedferredoxin + CO2 + Acetyl-CoA + H+  (c0lr)

29. Acetate:CoA ligase (ADP-forming), EC 6.2.1.13
   ADP + Acetyl-CoA + Phosphate → ATP + CoA + Acetate  (c0lr)

30. Acetaldehyde:NADP+ oxidoreductase, EC 1.2.1.3, 1.2.1.4, 1.2.1.5
   H2O + NADP + Acetaldehyde ⇌ NADPH + Acetate + 2 H+  (c0lr)

31. D glyceraldehyde 3 phosphate aldose ketose isomerase, EC 5.3.1.1
   Glyceraldehyde3-phosphate ⇌ Glycerone-phosphate  (c0lr)
   Genes: fig|6666666.1104740.peg.470

32. Arbutin 6-phosphate glucohydrolase, EC 3.2.1.86
   H2O + Arbutin-6P → Quinol + beta-D-Glucose 6-phosphate  (c0lr)
   Genes: fig|6666666.1104740.peg.1760 or fig|6666666.1104740.peg.371 or fig|6666666.1104740.peg.407 or fig|6666666.1104740.peg.175 or fig|6666666.1104740.peg.407 or fig|6666666.1104740.peg.371 or fig|6666666.1104740.peg.175 or fig|6666666.1104740.peg.1760

33. 2-Phospho-D-glycerate 2,3-phosphomutase, EC 5.4.2.1, 5.4.2.11, 5.4.2.12
   2-Phospho-D-glycerate ⇌ 3-Phosphoglycerate  (c0lr)
   Genes: fig|6666666.1104740.peg.1552 or fig|6666666.1104740.peg.498 or fig|6666666.1104740.peg.1416 or fig|6666666.1104740.peg.794 or fig|6666666.1104740.peg.1808

34. Ethanol:NAD+ oxidoreductase, EC 1.1.1.1, 1.1.1.71
   Ethanol + NAD ⇌ NADH + H+ + Acetaldehyde  (c0lr)
   Genes: fig|6666666.1104740.peg.1532 or fig|6666666.1104740.peg.1872 or fig|6666666.1104740.peg.721 or fig|6666666.1104740.peg.721 or fig|6666666.1104740.peg.1872 or fig|6666666.1104740.peg.1532

35. alpha-D-Glucose 1-phosphate 1,6-phosphomutase, EC 5.4.2.2, 5.4.2.5
   Glucose-1-phosphate ⇌ D-glucose-6-phosphate  (c0lr)
   Genes: fig|6666666.1104740.peg.331

36. D glucose 1 epimerase, EC 5.1.3.3
   D-Glucose ⇌ beta-D-Glucose  (c0lr)
   Genes: fig|6666666.1104740.peg.7

37. Protein-N(pai)-phosphohistidine:sugar N(pai)-phosphotransferase, EC 2.7.1.69
   D-Glucose + Protein N-pros-phosphohistidine → Protein histidine + D-glucose-6-phosphate  (c0lr)

Genes: fig|6666666.1104739.peg.712, fig|6666666.1104739.peg.146, fig|6666666.1104739.peg.550, fig|6666666.1104739.peg.1931, fig|6666666.1104739.peg.590, fig|6666666.1104739.peg.391, fig|6666666.1104739.peg.390, fig|6666666.1104739.peg.888, fig|6666666.1104739.peg.953, fig|6666666.1104739.peg.1572, fig|6666666.1104739.peg.1573, fig|6666666.1104739.peg.113, fig|6666666.1104739.peg.905, fig|6666666.1104739.peg.131, fig|6666666.1104740.peg.1934, fig|6666666.1104740.peg.898, fig|6666666.1104740.peg.809, fig|6666666.1104740.peg.371, fig|6666666.1104740.peg.407, fig|6666666.1104740.peg.175, fig|6666666.1104740.peg.1760, fig|6666666.1104740.peg.468, fig|6666666.1104740.peg.943, fig|6666666.1104740.peg.2034, fig|6666666.1104740.peg.1623, fig|6666666.1104740.peg.470, fig|6666666.1104740.peg.2203, fig|6666666.1104740.peg.469, fig|6666666.1104740.peg.1552, fig|6666666.1104740.peg.498, fig|6666666.1104740.peg.1416, fig|6666666.1104740.peg.794, fig|6666666.1104740.peg.1808, fig|6666666.1104740.peg.1532, fig|6666666.1104740.peg.1872, fig|6666666.1104740.peg.721, fig|6666666.1104740.peg.471, fig|6666666.1104740.peg.2071, fig|6666666.1104740.peg.331, fig|6666666.1104740.peg.7

Subsystem: Glycolysis / Gluconeogenesis